GCA_000026225.1 (dienerlab/2026_strain_course): L-aspartate degradation II (aerobic)
Organism: an organism or community that the file does not name
4 reactions and 5 genes.

reaction | equation | compartment | EC | gene rule | PMID
L-Glutamate:ammonia ligase (ADP-forming) | NH3 + ATP + L-Glutamate => Phosphate + H+ + ADP + L-Glutamine | cytosol | 6.3.1.2 | CU928158_2_3687 | -
L-Aspartate ammonia-lyase | L-Aspartate => NH3 + Fumarate | cytosol | 4.3.1.1 | CU928158_2_1996 or CU928158_2_1212 or CU928158_2_1336 or CU928158_2_3963 | -
glutamine synthetase, putative | NH3 + ATP + Undecaprenyl-diphospho-N-acetylmuramoyl-(N-acetylglucosamine)-L-alanyl-D-glutamyl-L-lysyl-D-alanyl-D-alanine => Phosphate + H+ + ADP + Undecaprenyl-diphospho-N-acetylmuramoyl-(N-acetylglucosamine)-L-alanyl-D-glutaminyl-L-lysyl-D-alanyl-D-alanine | cytosol | 6.3.1.2 | CU928158_2_3687 | -
glutamine synthetase, putative | NH3 + ATP + Undecaprenyl-diphospho-N-acetylmuramoyl--N-acetylglucosamine-L-ala-D-glu-meso-2-6-diaminopimeloyl-D-ala-D-ala => Phosphate + H+ + ADP + Undecaprenyl-diphospho-N-acetylmuramoyl-(N-acetylglucosamine)-L-alanyl-D-glutaminyl-meso-2,6-diaminopimeloyl-D-alanyl-D-alanine | cytosol | 6.3.1.2 | CU928158_2_3687 | -

Genes: CU928158_2_3687, CU928158_2_1996, CU928158_2_1212, CU928158_2_1336, CU928158_2_3963